Terpenoid backbone biosynthesis in Lacticaseibacillus paracasei subsp. tolerans DSM 20258
Subsystem of Lactobacillus paracasei subsp. tolerans DSM 20258 (Tjmoutinho/Lactobacillus), a genome-scale metabolic model of Lacticaseibacillus paracasei subsp. tolerans DSM 20258. It holds 9 reactions and 8 genes.
The model file names no subsystems; reactions are grouped by the subsystem or pathway that their identifiers have in BiGG, VMH, KEGG or MetaCyc, so a group may be only a fragment of its pathway.

reaction | equation | compartment | EC | gene rule | PMID
ATP:(R)-mevalonate 5-phosphotransferase | ATP + Mevalonic acid <-> ADP + H+ + 5-phosphomevalonate | cytosol | 2.7.1.36 | 1423830_._3_._peg_._2061 | -
ATP:(R)-5-phosphomevalonate phosphotransferase | ATP + H+ + 5-phosphomevalonate <-> ADP + 5-diphosphomevalonate | cytosol | 2.7.4.2 | 1423830_._3_._peg_._1347 | -
ATP:(R)-5-diphosphomevalonate carboxy-lyase (adding ATP; isopentenyl-diphosphate-forming) | ATP + 5-diphosphomevalonate -> ADP + Phosphate + CO2 + Isopentenyldiphosphate | cytosol | 4.1.1.33 | 1423830_._3_._peg_._2060 | -
trans,trans-Farnesyl-diphosphate:isopentenyl-diphosphate farnesyltranstransferase | Isopentenyldiphosphate + Farnesyldiphosphate -> PPi + H+ + Geranylgeranyl diphosphate | cytosol | 2.5.1.29 | 1423830_._3_._peg_._2109 | -
Isopentenyl-diphosphate delta3-delta2-isomerase | Isopentenyldiphosphate <-> DMAPP | cytosol | 5.3.3.2 | 1423830_._3_._peg_._2059 | -
Dimethylallyl-diphosphate:isopentenyl-diphosphate | Isopentenyldiphosphate + DMAPP -> PPi + H+ + Geranyldiphosphate | cytosol | 2.5.1.1 | 1423830_._3_._peg_._2161 | -
Geranyl-diphosphate:isopentenyl-diphosphate geranyltrans-transferase | Isopentenyldiphosphate + Geranyldiphosphate -> PPi + H+ + Farnesyldiphosphate | cytosol | 2.5.1.10 | 1423830_._3_._peg_._2161 or 1423830_._3_._peg_._2161 | -
Undecaprenyl diphosphate synthase | 8 Isopentenyldiphosphate + Farnesyldiphosphate <-> 8 PPi + 8 H+ + Bactoprenyl diphosphate | cytosol | 2.5.1.31 | 1423830_._3_._peg_._2129 | -
(R)-Mevalonate:NAD+ oxidoreductase (CoA-acetylating) | 2 NAD + CoA + Mevalonic acid <-> 2 NADH + 2 H+ + HMG-CoA | cytosol | 1.1.1.88 | 1423830_._3_._peg_._1584 | -